A KEGG organism pathway
Organism: Flavobacterium psychrophilum FPG101 (Prokaryotes > Bacteria > Bacteroidota > Flavobacterium)
Derived from the reference map by orthology, which does not show that the pathway is active here.

[Interactions and regulation (reference wiring, genes placed by orthology)]
* FPG101_08010 [iscS] activates FPG101_02390 [moeB].

[Genes]
* FPG101_08010: cysteine desulfurase [K04487; EC 2.8.1.7]
* FPG101_05045: thiouridylase [K00566; EC 2.8.1.13]
* FPG101_02390: thiamine biosynthesis protein ThiF [K21029; EC 2.7.7.80]
* FPG101_02355: thiamine biosynthesis protein ThiS [K03154]

The pathway described above: Sulfur relay system - Flavobacterium psychrophilum FPG101
KEGG pathway fpy04122
Class: Genetic Information Processing > Folding, sorting and degradation
